Valine, leucine and isoleucine biosynthesis - Sphingomonas sp. MS122
KEGG pathway spms00290
Organism: Sphingomonas sp. MS122 (Prokaryotes > Bacteria > Alphaproteobacteria > Sphingomonas)
The steps and any description are KEGG's general ones. This genome's genes are matched to them by orthology.
Only part of this genome's gene assignments is listed here.
Class: Metabolism > Amino acid metabolism

Isoleucine biosynthesis, threonine => 2-oxobutanoate => isoleucine (module M00570, complete in this genome):
(1) L-Threonine => 2-Oxobutanoate. Reaction R00996.
(2) 2-Oxobutanoate => (S)-2-Aceto-2-hydroxybutanoate. Pyruvate + 2-Oxobutanoate <=> (S)-2-Aceto-2-hydroxybutanoate + CO2 (R08648, EC 2.2.1.6). Catalysed by acetolactate synthase I/III small subunit: ilvN (ACO227_14920).
(3) (S)-2-Aceto-2-hydroxybutanoate <=> (R)-3-Hydroxy-3-methyl-2-oxopentanoate (R05069, EC 1.1.1.86). Catalysed by ketol-acid reductoisomerase: ilvC (ACO227_14915).
(4) (R)-3-Hydroxy-3-methyl-2-oxopentanoate <=> (R)-2,3-Dihydroxy-3-methylpentanoate. (R)-2,3-Dihydroxy-3-methylpentanoate + NADP+ <=> (R)-3-Hydroxy-3-methyl-2-oxopentanoate + NADPH + H+ (R05068, EC 1.1.1.86). Catalysed by ketol-acid reductoisomerase: ilvC.
(5) (R)-2,3-Dihydroxy-3-methylpentanoate => (S)-3-Methyl-2-oxopentanoic acid. (R)-2,3-Dihydroxy-3-methylpentanoate <=> (S)-3-Methyl-2-oxopentanoic acid + H2O (R05070, EC 4.2.1.9). Catalysed by dihydroxy-acid dehydratase: ilvD (ACO227_14450).
(6) (S)-3-Methyl-2-oxopentanoic acid => L-Isoleucine. Reaction R02199.

Leucine biosynthesis, 2-oxoisovalerate => 2-oxoisocaproate (module M00432, complete in this genome):
(1) 3-Methyl-2-oxobutanoic acid + Acetyl-CoA => alpha-Isopropylmalate. alpha-Isopropylmalate + CoA <=> Acetyl-CoA + 3-Methyl-2-oxobutanoic acid + H2O (R01213, EC 2.3.3.13). Catalysed by 2-isopropylmalate synthase: leuA (ACO227_13505).
(2) alpha-Isopropylmalate <=> (2R,3S)-3-Isopropylmalate. alpha-Isopropylmalate <=> 2-Isopropylmaleate + H2O (R03968, EC 4.2.1.33). Catalysed by 3-isopropylmalate/(R)-2-methylmalate dehydratase large subunit: leuC (ACO227_14485); 3-isopropylmalate/(R)-2-methylmalate dehydratase small subunit: leuD (ACO227_14500). Then: (2R,3S)-3-Isopropylmalate <=> 2-Isopropylmaleate + H2O (R04001, EC 4.2.1.33). Catalysed by 3-isopropylmalate/(R)-2-methylmalate dehydratase large subunit: leuC; 3-isopropylmalate/(R)-2-methylmalate dehydratase small subunit: leuD.
(3) (2R,3S)-3-Isopropylmalate => 4-Methyl-2-oxopentanoate. (2R,3S)-3-Isopropylmalate + NAD+ <=> (2S)-2-Isopropyl-3-oxosuccinate + NADH + H+ (R04426, EC 1.1.1.85). Catalysed by 3-isopropylmalate dehydrogenase: leuB (ACO227_10025). Then: 4-Methyl-2-oxopentanoate + CO2 <=> (2S)-2-Isopropyl-3-oxosuccinate (R01652). Non-enzymatic.

Valine/isoleucine biosynthesis, pyruvate => valine / 2-oxobutanoate => isoleucine (module M00019, partly present):
(1) Pyruvate => (S)-2-Acetolactate. (S)-2-Acetolactate + CO2 <=> 2 Pyruvate (R00226, EC 2.2.1.6). Catalysed by acetolactate synthase I/III small subunit: ilvN.
(2) (S)-2-Acetolactate <=> 3-Hydroxy-3-methyl-2-oxobutanoic acid (R05071, EC 1.1.1.86). Catalysed by ketol-acid reductoisomerase: ilvC.
(3) 3-Hydroxy-3-methyl-2-oxobutanoic acid <=> (R)-2,3-Dihydroxy-3-methylbutanoate. (R)-2,3-Dihydroxy-3-methylbutanoate + NADP+ <=> 3-Hydroxy-3-methyl-2-oxobutanoic acid + NADPH + H+ (R04440, EC 1.1.1.86). Catalysed by ketol-acid reductoisomerase: ilvC.
  Alternative to steps 2-3: (S)-2-Acetolactate => (R)-2,3-Dihydroxy-3-methylbutanoate. (R)-2,3-Dihydroxy-3-methylbutanoate + NADP+ <=> (S)-2-Acetolactate + NADPH + H+ (R04439, EC 1.1.1.86). Catalysed by ketol-acid reductoisomerase: ilvC.
(4) (R)-2,3-Dihydroxy-3-methylbutanoate => 3-Methyl-2-oxobutanoic acid. (R)-2,3-Dihydroxy-3-methylbutanoate <=> 3-Methyl-2-oxobutanoic acid + H2O (R04441, EC 4.2.1.9). Catalysed by dihydroxy-acid dehydratase: ilvD.
(5) 3-Methyl-2-oxobutanoic acid => L-Valine. Reaction R01214.
(6) New starting compound: 2-Oxobutanoate => (S)-2-Aceto-2-hydroxybutanoate. Reaction R08648 (ilvN), as in step 2 of module M00570.
(7) (S)-2-Aceto-2-hydroxybutanoate <=> (R)-3-Hydroxy-3-methyl-2-oxopentanoate. Reaction R05069 (ilvC), as in step 3 of module M00570.
(8) (R)-3-Hydroxy-3-methyl-2-oxopentanoate <=> (R)-2,3-Dihydroxy-3-methylpentanoate. Reaction R05068 (ilvC), as in step 4 of module M00570.
(9) (R)-2,3-Dihydroxy-3-methylpentanoate => (S)-3-Methyl-2-oxopentanoic acid. Reaction R05070 (ilvD), as in step 5 of module M00570.
(10) (S)-3-Methyl-2-oxopentanoic acid => L-Isoleucine. Reaction R02199.

Isoleucine biosynthesis, pyruvate => 2-oxobutanoate (module M00535, partly present):
(1) Pyruvate => (R)-2-Methylmalate. Reaction R07399.
(2) (R)-2-Methylmalate => 2-Methylmaleate. (R)-2-Methylmalate <=> 2-Methylmaleate + H2O (R03896, EC 4.2.1.35). Catalysed by 3-isopropylmalate/(R)-2-methylmalate dehydratase large subunit: leuC; 3-isopropylmalate/(R)-2-methylmalate dehydratase small subunit: leuD.
(3) 2-Methylmaleate => D-erythro-3-Methylmalate. 2-Methylmaleate + H2O <=> D-erythro-3-Methylmalate (R03898, EC 4.2.1.35). Catalysed by 3-isopropylmalate/(R)-2-methylmalate dehydratase large subunit: leuC; 3-isopropylmalate/(R)-2-methylmalate dehydratase small subunit: leuD.
(4) D-erythro-3-Methylmalate => 2-Oxobutanoate. 2-Oxobutanoate + CO2 + NADH + H+ <=> D-erythro-3-Methylmalate + NAD+ (R00994, EC 1.1.1.85). Catalysed by 3-isopropylmalate dehydrogenase: leuB.

Modules complete in this genome:
  Isoleucine biosynthesis, threonine => 2-oxobutanoate => isoleucine (M00570)
  Leucine biosynthesis, 2-oxoisovalerate => 2-oxoisocaproate (M00432)
